Pathway: Metabolic pathways - Providencia rustigianii (part 6 of 8)
KEGG pathway prj01100
Organism: Providencia rustigianii (Prokaryotes > Bacteria > Enterobacteria > Providencia)
Genes are placed on KEGG's reference pathway by orthology. The organism may not use every step.

## Further reactions
  Hexadecanoic acid <=> Palmitoyl-CoA. ATP + Hexadecanoic acid + CoA <=> AMP + Palmitoyl-CoA + Diphosphate (R01280, EC 6.2.1.3). Catalysed by long-chain-fatty-acid---CoA ligase: fadD (NCTC6933_01825), NCTC6933_02778.
  Ubiquinone + NADH + H+ => Ubiquinol + NAD+. Ubiquinone + NADH + H+ + 4 H+ <=> Ubiquinol + NAD+ + 4 H+ (R11945, EC 7.1.1.2). Catalysed by NADH-quinone oxidoreductase subunit A: ndhC (NCTC6933_02340); NADH-quinone oxidoreductase subunit B: nuoB (NCTC6933_02339); NADH-quinone oxidoreductase subunit E: nuoE (NCTC6933_02337); NADH-quinone oxidoreductase subunit F: nuoF (NCTC6933_02336); NADH-quinone oxidoreductase subunit G: nuoG (NCTC6933_02335); NADH-quinone oxidoreductase subunit H: nuoH (NCTC6933_02334); NADH-quinone oxidoreductase subunit I: nuoI (NCTC6933_02333); NADH-quinone oxidoreductase subunit J: nuoJ (NCTC6933_02332); NADH-quinone oxidoreductase subunit K: nuoK (NCTC6933_02331); NADH-quinone oxidoreductase subunit L: nuoL_1 (NCTC6933_02330); NADH-quinone oxidoreductase subunit M: nuoM (NCTC6933_02329); NADH-quinone oxidoreductase subunit N: nuoN (NCTC6933_02328); NADH-quinone oxidoreductase subunit C/D: nuoC (NCTC6933_02338).
  D-Ribose 5-phosphate <=> 5-Phospho-alpha-D-ribose 1-diphosphate. ATP + D-Ribose 5-phosphate <=> AMP + 5-Phospho-alpha-D-ribose 1-diphosphate (R01049, EC 2.7.6.1). Catalysed by ribose-phosphate pyrophosphokinase: prs (NCTC6933_01749).
  2-Oxoadipate <=> Glutaryl-CoA. 2-Oxoadipate + CoA + NAD+ <=> Glutaryl-CoA + CO2 + NADH + H+ (R01933, EC 1.2.1.-). Catalysed by dihydrolipoyl dehydrogenase: lpdA; 2-oxoglutarate dehydrogenase E2 component (dihydrolipoamide succinyltransferase): sucB.
  Malonyl-[acyl-carrier protein] + Hexadecanoyl-[acp] <=> 3-Oxostearoyl-[acp]. Hexadecanoyl-[acp] + Malonyl-[acyl-carrier protein] <=> 3-Oxostearoyl-[acp] + Acyl-carrier protein + CO2 (R07762, EC 2.3.1.179, 2.3.1.41). Catalysed by 3-oxoacyl-[acyl-carrier-protein] synthase I: fabB; 3-oxoacyl-[acyl-carrier-protein] synthase II: fabF.
  3-Oxostearoyl-[acp] <=> (3R)-3-Hydroxyoctadecanoyl-[acyl-carrier protein]. 3-Oxostearoyl-[acp] + NADPH + H+ <=> (3R)-3-Hydroxyoctadecanoyl-[acyl-carrier protein] + NADP+ (R07763, EC 1.1.1.100). Catalysed by 3-oxoacyl-[acyl-carrier protein] reductase: fabG_2.
  (3R)-3-Hydroxyoctadecanoyl-[acyl-carrier protein] <=> (2E)-Octadecenoyl-[acp]. (3R)-3-Hydroxyoctadecanoyl-[acyl-carrier protein] <=> (2E)-Octadecenoyl-[acp] + H2O (R07764, EC 2.3.1.-, 4.2.1.-). Catalysed by 3-hydroxyacyl-[acyl-carrier-protein] dehydratase: fabZ_1.
  Octanoic acid <=> [Lipoyl-carrier protein E2]-N6-octanoyl-L-lysine. ATP + Octanoic acid + Lipoyl-carrier protein E2 <=> [Lipoyl-carrier protein E2]-N6-octanoyl-L-lysine + AMP + Diphosphate (R12429, EC 6.3.1.20). Catalysed by lipoate---protein ligase: lplA (NCTC6933_01649).
  Retinol <=> Retinal. Retinol + NAD+ <=> Retinal + NADH + H+ (R02124, EC 1.1.1.1). Catalysed by S-(hydroxymethyl)glutathione dehydrogenase / alcohol dehydrogenase: frmA_2 (NCTC6933_00211).
  CoA <=> Acyl-carrier protein. CoA + Apo-[acyl-carrier protein] <=> Adenosine 3',5'-bisphosphate + Acyl-carrier protein (R01625, EC 2.7.8.7). Catalysed by holo-[acyl-carrier protein] synthase: acpS (NCTC6933_02549).
  Acyl-carrier protein <=> Pantetheine 4'-phosphate. Acyl-carrier protein + H2O <=> Pantetheine 4'-phosphate + Apo-[acyl-carrier protein] (R01623, EC 3.1.4.14). Catalysed by acyl carrier protein phosphodiesterase: NCTC6933_00797.
  Pantetheine 4'-phosphate <=> Dephospho-CoA. Dephospho-CoA + H2O <=> Pantetheine 4'-phosphate + AMP (R03036, EC 3.6.1.9). Catalysed by nucleoside triphosphate diphosphatase: mazG (NCTC6933_02995).
  Acetoacetyl-CoA <=> (S)-3-Hydroxybutanoyl-CoA. (S)-3-Hydroxybutanoyl-CoA + NADP+ <=> Acetoacetyl-CoA + NADPH + H+ (R01976, EC 1.1.1.157). Catalysed by 3-hydroxybutyryl-CoA dehydrogenase: paaH.
  (S)-3-Hydroxybutanoyl-CoA <=> (R)-3-Hydroxybutanoyl-CoA (R03276, EC 5.1.2.3). Catalysed by 3-hydroxyacyl-CoA dehydrogenase / enoyl-CoA hydratase / 3-hydroxybutyryl-CoA epimerase: fadJ; 3-hydroxyacyl-CoA dehydrogenase / enoyl-CoA hydratase / 3-hydroxybutyryl-CoA epimerase / enoyl-CoA isomerase: fadB.
  Crotonoyl-CoA <=> Butanoyl-CoA. Butanoyl-CoA + NAD+ <=> Crotonoyl-CoA + NADH + H+ (R01171, EC 1.3.1.44). Catalysed by enoyl-[acyl-carrier protein] reductase / trans-2-enoyl-CoA reductase (NAD+): NCTC6933_01587.
  Propanoyl-CoA <=> Propanoyl phosphate. Propanoyl-CoA + Orthophosphate <=> Propanoyl phosphate + CoA (R00921, EC 2.3.1.8). Catalysed by phosphate acetyltransferase: pta; putative phosphotransacetylase: pduL.
  Propanoyl-CoA <=> 2-Methylacetoacetyl-CoA. Propanoyl-CoA + Acetyl-CoA <=> CoA + 2-Methylacetoacetyl-CoA (R00927, EC 2.3.1.16). Catalysed by acetyl-CoA acyltransferase: fadA, fadI.
  Fumarate <=> L-Aspartate. L-Aspartate <=> Fumarate + Ammonia (R00490, EC 4.3.1.1). Catalysed by aspartate ammonia-lyase: aspA (NCTC6933_03438).
  L-Glutamate <=> L-Glutamine. L-Glutamine + H2O <=> L-Glutamate + Ammonia (R00256, EC 3.5.1.2, 6.3.5.5). Catalysed by glutaminase: glsA (NCTC6933_00941); carbamoyl-phosphate synthase large subunit: carB; carbamoyl-phosphate synthase small subunit: carA.
  L-Glutamate <=> D-Glutamate (R00260, EC 5.1.1.3). Catalysed by glutamate racemase: murI (NCTC6933_03841).
  2-Oxoglutarate <=> L-Glutamate. 2 L-Glutamate + NADP+ <=> L-Glutamine + 2-Oxoglutarate + NADPH + H+ (R00114, EC 1.4.1.13). Catalysed by glutamate synthase (NADPH) small chain: gltD.
  L-Glutamate <=> (S)-1-Pyrroline-5-carboxylate. (S)-1-Pyrroline-5-carboxylate + NAD+ + 2 H2O <=> L-Glutamate + NADH + H+ (R00707, EC 1.2.1.88). Catalysed by RHH-type transcriptional regulator, proline utilization regulon repressor / proline dehydrogenase / delta 1-pyrroline-5-carboxylate dehydrogenase: putA.
  Glyoxylate <=> Glycolate. Glycolate + NADP+ <=> Glyoxylate + NADPH + H+ (R00465, EC 1.1.1.79). Catalysed by glyoxylate/hydroxypyruvate reductase: ghrA.
  (4R)-4-Hydroxy-2-oxoglutarate <=> L-erythro-4-Hydroxyglutamate. L-erythro-4-Hydroxyglutamate + 2-Oxoglutarate <=> (4R)-4-Hydroxy-2-oxoglutarate + L-Glutamate (R05052, EC 2.6.1.1). Catalysed by aspartate aminotransferase: aspC_2.
  L-erythro-4-Hydroxyglutamate <=> L-1-Pyrroline-3-hydroxy-5-carboxylate. L-1-Pyrroline-3-hydroxy-5-carboxylate + NAD+ + 2 H2O <=> L-erythro-4-Hydroxyglutamate + NADH + H+ (R04444, EC 1.2.1.88). Catalysed by RHH-type transcriptional regulator, proline utilization regulon repressor / proline dehydrogenase / delta 1-pyrroline-5-carboxylate dehydrogenase: putA.
  L-erythro-4-Hydroxyglutamate <=> L-1-Pyrroline-3-hydroxy-5-carboxylate. L-1-Pyrroline-3-hydroxy-5-carboxylate + NADP+ + 2 H2O <=> L-erythro-4-Hydroxyglutamate + NADPH + H+ (R04445, EC 1.2.1.88). Catalysed by RHH-type transcriptional regulator, proline utilization regulon repressor / proline dehydrogenase / delta 1-pyrroline-5-carboxylate dehydrogenase: putA.
  L-erythro-4-Hydroxyglutamate <=> L-4-Hydroxyglutamate semialdehyde. L-erythro-4-Hydroxyglutamate + NADH + H+ <=> L-4-Hydroxyglutamate semialdehyde + NAD+ + H2O (R05051, EC 1.2.1.88). Catalysed by RHH-type transcriptional regulator, proline utilization regulon repressor / proline dehydrogenase / delta 1-pyrroline-5-carboxylate dehydrogenase: putA.
  Pyridoxine <=> Pyridoxine phosphate. ATP + Pyridoxine <=> ADP + Pyridoxine phosphate (R01909, EC 2.7.1.35). Catalysed by pyridoxine kinase: pdxY (NCTC6933_01689), pdxK (NCTC6933_01816).
  Glycine <=> L-2-Amino-3-oxobutanoic acid. Acetyl-CoA + Glycine <=> CoA + L-2-Amino-3-oxobutanoic acid (R00371, EC 2.3.1.29). Catalysed by glycine C-acetyltransferase: kbl_1 (NCTC6933_03919).
  Glycine <=> L-Threonine. L-Threonine <=> Glycine + Acetaldehyde (R00751, EC 4.1.2.48). Catalysed by threonine aldolase: ltaE (NCTC6933_01936), ltaA (NCTC6933_03362).
  L-Threonine <=> L-2-Amino-3-oxobutanoic acid. L-Threonine + NAD+ <=> L-2-Amino-3-oxobutanoic acid + NADH + H+ (R01465, EC 1.1.1.103). Catalysed by threonine 3-dehydrogenase: tdh (NCTC6933_03918).
  Ammonia <=> Hydroxylamine. Ammonia + NAD+ + H2O <=> Hydroxylamine + NADH + H+ (R00143, EC 1.7.99.1). Catalysed by hydroxylamine reductase: hcp (NCTC6933_02803).
  Ammonia <=> Carbamoyl phosphate. ATP + Ammonia + HCO3- <=> ADP + Carbamoyl phosphate + H2O (R00150, EC 2.7.2.2). Catalysed by carbamate kinase: arcC2 (NCTC6933_00204).
  alpha-Aminopropiononitrile <=> Alanine. alpha-Aminopropiononitrile + 2 H2O <=> Alanine + Ammonia (R03542, EC 3.5.5.1). Catalysed by nitrilase: nitA (NCTC6933_00565).
  gamma-Amino-gamma-cyanobutanoate <=> Glutamate. gamma-Amino-gamma-cyanobutanoate + 2 H2O <=> Glutamate + Ammonia (R01887, EC 3.5.5.1). Catalysed by nitrilase: nitA.
  L-Aspartate <=> D-Aspartate (R00491, EC 5.1.1.13). Catalysed by aspartate racemase: NCTC6933_00157.
  Acetate <=> Acetyl adenylate. ATP + Acetate <=> Diphosphate + Acetyl adenylate (R00316, EC 6.2.1.1). Catalysed by acetyl-CoA synthetase: acs.
  Acetyl adenylate <=> Acetyl-CoA. Acetyl adenylate + CoA <=> AMP + Acetyl-CoA (R00236, EC 6.2.1.1). Catalysed by acetyl-CoA synthetase: acs.
  Acetyl phosphate <=> Acetate. Acetyl phosphate + H2O <=> Acetate + Orthophosphate (R00317, EC 3.6.1.7). Catalysed by acylphosphatase: yccX (NCTC6933_01370).
  Pyruvate <=> Acetyl-CoA. Pyruvate + CoA + NAD+ <=> Acetyl-CoA + CO2 + NADH + H+ (R00209, EC 1.2.1.104). Catalysed by pyruvate dehydrogenase E1 component: aceE (NCTC6933_02736); dihydrolipoyl dehydrogenase: lpdA; pyruvate dehydrogenase E2 component (dihydrolipoyllysine-residue acetyltransferase): aceF (NCTC6933_02735).
  Pyruvate <=> Acetyl-CoA. Acetyl-CoA + Formate <=> CoA + Pyruvate (R00212, EC 2.3.1.54). Catalysed by formate C-acetyltransferase: pflB (NCTC6933_01299).
  Pyruvate <=> (R)-Lactate. (R)-Lactate + NAD+ <=> Pyruvate + NADH + H+ (R00704, EC 1.1.1.28). Catalysed by D-lactate dehydrogenase (quinone): dld (NCTC6933_02225); D-lactate dehydrogenase: ldhA (NCTC6933_01853).
  Pyruvate <=> L-Cysteine. L-Cysteine + H2O <=> Hydrogen sulfide + Pyruvate + Ammonia (R00782, EC 4.4.1.13). Catalysed by cysteine-S-conjugate beta-lyase: metC.
  L-Cystine <=> Thiocysteine. L-Cystine + H2O <=> Pyruvate + Ammonia + Thiocysteine (R02408, EC 4.4.1.13). Catalysed by cysteine-S-conjugate beta-lyase: metC.
  L-Cysteate <=> 3-Sulfopyruvate. L-Cysteate + 2-Oxoglutarate <=> 3-Sulfopyruvate + L-Glutamate (R02433, EC 2.6.1.1). Catalysed by aspartate aminotransferase: aspC_2.
  D-Alanine <=> D-Alanyl-D-alanine. ATP + 2 D-Alanine <=> ADP + Orthophosphate + D-Alanyl-D-alanine (R01150, EC 6.3.2.4). Catalysed by D-alanine-D-alanine ligase: ddlA_2 (NCTC6933_01908), ddl (NCTC6933_02761).
  Pyruvate <=> Mercaptopyruvate. Mercaptopyruvate + Thioredoxin <=> Hydrogen sulfide + Pyruvate + Thioredoxin disulfide (R03105, EC 2.8.1.2). Catalysed by thiosulfate/3-mercaptopyruvate sulfurtransferase: sseA (NCTC6933_01202).
  L-Cysteine <=> D-Cysteine (R00903, EC 5.1.1.10). Catalysed by amino-acid racemase: ygeA; amino-acid racemase: alr_2.
  D-Cysteine <=> Pyruvate. D-Cysteine + H2O <=> Hydrogen sulfide + Ammonia + Pyruvate (R01874, EC 4.4.1.15). Catalysed by D-cysteine desulfhydrase: dcyD (NCTC6933_01915).
  Pyruvate <=> Acetate. Pyruvate + Ubiquinone + H2O <=> Acetate + Ubiquinol + CO2 (R03145, EC 1.2.5.1). Catalysed by pyruvate dehydrogenase (quinone): poxB (NCTC6933_00272).
  3-Sulfinylpyruvate <=> 3-Sulfino-L-alanine. 3-Sulfino-L-alanine + 2-Oxoglutarate <=> 3-Sulfinylpyruvate + L-Glutamate (R02619, EC 2.6.1.1). Catalysed by aspartate aminotransferase: aspC_2.
  L-Cysteine + [Enzyme]-cysteine <=> [Enzyme]-S-sulfanylcysteine. [Enzyme]-cysteine + L-Cysteine <=> [Enzyme]-S-sulfanylcysteine + L-Alanine (R07460, EC 2.8.1.7). Catalysed by cysteine desulfurase: iscS (NCTC6933_02517).
  3-Sulfino-L-alanine <=> Hypotaurine. 3-Sulfino-L-alanine <=> Hypotaurine + CO2 (R02466, EC 4.1.1.15). Catalysed by glutamate decarboxylase: gadB.
  Taurine <=> L-Cysteate. L-Cysteate <=> Taurine + CO2 (R01682, EC 4.1.1.15). Catalysed by glutamate decarboxylase: gadB.
  Pyruvate <=> (R)-Lactate. (R)-Lactate + Quinone <=> Pyruvate + Hydroquinone (R11591, EC 1.1.5.12). Catalysed by D-lactate dehydrogenase (quinone): dld.
  Mercaptopyruvate <=> L-Cysteine. L-Cysteine + 2-Oxoglutarate <=> Mercaptopyruvate + Glutamate (R00896, EC 2.6.1.1). Catalysed by aspartate aminotransferase: aspC_2.
  Methylglyoxal <=> Hydroxyacetone. Methylglyoxal + NADPH + H+ <=> Hydroxyacetone + NADP+ (R02528, EC 1.1.1.-). Catalysed by NADP-dependent alcohol dehydrogenase: yqhD (NCTC6933_01922).
  Phosphoenolpyruvate <=> Pyruvate. Nucleoside triphosphate + Pyruvate <=> NDP + Phosphoenolpyruvate (R02320, EC 2.7.1.40). Catalysed by pyruvate kinase: pykF, pykA.
  Oxaloacetate <=> L-Aspartate. L-Aspartate + H2O + Oxygen <=> Oxaloacetate + Ammonia + Hydrogen peroxide (R00357, EC 1.4.3.16). Catalysed by L-aspartate oxidase: nadB.
  2-Oxoglutarate <=> Succinyl-CoA. 2-Oxoglutarate + CoA + NAD+ <=> Succinyl-CoA + CO2 + NADH + H+ (R08549, EC 1.2.1.105). Catalysed by 2-oxoglutarate dehydrogenase E1 component: sucA; dihydrolipoyl dehydrogenase: lpdA; 2-oxoglutarate dehydrogenase E2 component (dihydrolipoamide succinyltransferase): sucB.
  D-Glutamate <=> D-Glutamine. D-Glutamine + H2O <=> D-Glutamate + Ammonia (R01579, EC 3.5.1.2). Catalysed by glutaminase: glsA.
  L-Glutamine <=> D-Glutamine (R00579, EC 5.1.1.10). Catalysed by amino-acid racemase: ygeA; amino-acid racemase: alr_2.
  5'-Methylthioadenosine <=> 5'-S-Methyl-5'-thioinosine. 5'-Methylthioadenosine + H2O <=> 5'-S-Methyl-5'-thioinosine + Ammonia (R09660, EC 3.5.4.31). Catalysed by 5-methylthioadenosine/S-adenosylhomocysteine deaminase: mtaD (NCTC6933_00737).
  Succinate semialdehyde <=> 2,4-Dihydroxyhept-2-enedioate. Succinate semialdehyde + Pyruvate <=> 2,4-Dihydroxyhept-2-enedioate (R01647, EC 4.1.2.52). Catalysed by 4-hydroxy-2-oxoheptanedioate aldolase: hpcH (NCTC6933_00876).
  2-Methylprop-2-enoyl-CoA <=> (S)-3-Hydroxyisobutyryl-CoA. 2-Methylprop-2-enoyl-CoA + H2O <=> (S)-3-Hydroxyisobutyryl-CoA (R04224, EC 4.2.1.17). Catalysed by enoyl-CoA hydratase: echA8_2; 3-hydroxyacyl-CoA dehydrogenase / enoyl-CoA hydratase / 3-hydroxybutyryl-CoA epimerase: fadJ; 3-hydroxyacyl-CoA dehydrogenase / enoyl-CoA hydratase / 3-hydroxybutyryl-CoA epimerase / enoyl-CoA isomerase: fadB.
  (9Z,12Z,15Z)-Octadecatrienoic acid <=> Phosphatidylcholine. Phosphatidylcholine + H2O <=> 1-Acyl-sn-glycero-3-phosphocholine + (9Z,12Z,15Z)-Octadecatrienoic acid (R07859, EC 3.1.1.4). Catalysed by phospholipase A1/A2: pldA (NCTC6933_03712).
  (9Z,12Z,15Z)-Octadecatrienoic acid <=> Phosphatidylcholine. Phosphatidylcholine + H2O <=> 2-Acyl-sn-glycero-3-phosphocholine + (9Z,12Z,15Z)-Octadecatrienoic acid (R07860, EC 3.1.1.32). Catalysed by phospholipase A1/A2: pldA.
  D-Phenylalanine <=> Phenylpyruvate. D-Phenylalanine + H2O + Quinone <=> Phenylpyruvate + Ammonia + Hydroquinone (R01374, EC 1.4.5.1). Catalysed by D-amino-acid dehydrogenase: thiO (NCTC6933_02046), soxB_1 (NCTC6933_03063).
  Phenylacetic acid <=> Phenylacetaldehyde. Phenylacetaldehyde + NAD+ + H2O <=> Phenylacetic acid + NADH + H+ (R02536, EC 1.2.1.39). Catalysed by phenylacetaldehyde dehydrogenase: feaB (NCTC6933_00668).
  2,5-Dihydroxybenzoate <=> Maleylpyruvate. 2,5-Dihydroxybenzoate + Oxygen <=> Maleylpyruvate (R02656, EC 1.13.11.4). Catalysed by gentisate 1,2-dioxygenase: NCTC6933_00563.
  L-Phenylalanine <=> N-Acetyl-L-phenylalanine. Acetyl-CoA + L-Phenylalanine <=> CoA + N-Acetyl-L-phenylalanine (R00693, EC 2.3.1.53). Catalysed by L-phenylalanine/L-methionine N-acetyltransferase: speG_1 (NCTC6933_00693).
  4-Hydroxyphenylacetaldehyde <=> 4-Hydroxyphenylacetate. 4-Hydroxyphenylacetaldehyde + NAD+ + H2O <=> 4-Hydroxyphenylacetate + NADH + H+ (R02695, EC 1.2.1.39). Catalysed by phenylacetaldehyde dehydrogenase: feaB.
  4-Hydroxyphenylacetate <=> 3,4-Dihydroxyphenylacetate. 4-Hydroxyphenylacetate + Oxygen + NADH + H+ <=> 3,4-Dihydroxyphenylacetate + NAD+ + H2O (R02698, EC 1.14.14.9). Catalysed by 4-hydroxyphenylacetate 3-monooxygenase: hpaB (NCTC6933_00873); flavin reductase (NADH): hpaC.
  Itaconate <=> Itaconyl-CoA. ATP + Itaconate + CoA <=> ADP + Orthophosphate + Itaconyl-CoA (R02404, EC 6.2.1.5). Catalysed by succinyl-CoA synthetase alpha subunit: sucD; succinyl-CoA synthetase beta subunit: sucC.
  Glycerone phosphate <=> Methylglyoxal. Glycerone phosphate <=> Methylglyoxal + Orthophosphate (R01016, EC 4.2.3.3). Catalysed by methylglyoxal synthase: mgsA (NCTC6933_01367).
  D-Ribulose <=> Ribitol. Ribitol + NAD+ <=> D-Ribulose + NADH + H+ (R01895, EC 1.1.1.56). Catalysed by ribitol 2-dehydrogenase: rbtD (NCTC6933_01598).
  GTP <=> GMP. GTP + H2O <=> GMP + Diphosphate (R00426, EC 3.6.1.9). Catalysed by nucleoside triphosphate diphosphatase: mazG.
  GTP <=> Guanosine 3'-diphosphate 5'-triphosphate. ATP + GTP <=> AMP + Guanosine 3'-diphosphate 5'-triphosphate (R00429, EC 2.7.6.5). Catalysed by GTP pyrophosphokinase: relA (NCTC6933_02996); GTP diphosphokinase / guanosine-3',5'-bis(diphosphate) 3'-diphosphatase: spoT (NCTC6933_00354).
  Guanosine 3'-diphosphate 5'-triphosphate <=> Guanosine 3',5'-bis(diphosphate). Guanosine 3'-diphosphate 5'-triphosphate + H2O <=> Guanosine 3',5'-bis(diphosphate) + Orthophosphate (R03409, EC 3.6.1.11, 3.6.1.40). Catalysed by exopolyphosphatase / guanosine-5'-triphosphate,3'-diphosphate pyrophosphatase: ppx (NCTC6933_02130), gppA_2 (NCTC6933_03760).
  Guanosine 3',5'-bis(diphosphate) <=> GDP. Guanosine 3',5'-bis(diphosphate) + H2O <=> GDP + Diphosphate (R00336, EC 3.1.7.2). Catalysed by GTP diphosphokinase / guanosine-3',5'-bis(diphosphate) 3'-diphosphatase: spoT.
  GDP <=> GTP. GTP + Pyruvate <=> GDP + Phosphoenolpyruvate (R00430, EC 2.7.1.40). Catalysed by pyruvate kinase: pykF, pykA.
  GTP <=> 3',5'-Cyclic GMP. GTP <=> 3',5'-Cyclic GMP + Diphosphate (R00434, EC 4.6.1.1). Catalysed by adenylate cyclase, class 1: NCTC6933_03729.
  GMP <=> Guanosine. ATP + Guanosine <=> ADP + GMP (R01228, EC 2.7.1.73). Catalysed by inosine kinase: gsk (NCTC6933_02969).
  Guanine <=> GMP. GMP + Diphosphate <=> Guanine + 5-Phospho-alpha-D-ribose 1-diphosphate (R01229, EC 2.4.2.22, 2.4.2.8). Catalysed by hypoxanthine phosphoribosyltransferase: hpt (NCTC6933_03023); xanthine phosphoribosyltransferase: gpt (NCTC6933_00980).
  Xanthine <=> Xanthosine 5'-phosphate. Xanthosine 5'-phosphate + Diphosphate <=> Xanthine + 5-Phospho-alpha-D-ribose 1-diphosphate (R02142, EC 2.4.2.22, 2.4.2.8). Catalysed by hypoxanthine phosphoribosyltransferase: hpt; xanthine phosphoribosyltransferase: gpt.
  Xanthosine 5'-phosphate <=> Xanthosine. Xanthosine 5'-phosphate + H2O <=> Xanthosine + Orthophosphate (R02719, EC 3.1.3.5). Catalysed by 5'-nucleotidase: yhcR; 5'/3'-nucleotidase: surE_2; 5'-nucleotidase / UDP-sugar diphosphatase: ushA_1.
  Xanthosine <=> Xanthine. Xanthosine + Orthophosphate <=> Xanthine + alpha-D-Ribose 1-phosphate (R02297, EC 2.4.2.1). Catalysed by purine-nucleoside phosphorylase: deoD.
  dGTP <=> dGMP. dGTP + H2O <=> dGMP + Diphosphate (R01855, EC 3.6.1.-). Catalysed by XTP/dITP diphosphohydrolase: rdgB (NCTC6933_00945).
  dGTP <=> Deoxyguanosine. dGTP + H2O <=> Deoxyguanosine + Triphosphate (R01856, EC 3.1.5.1). Catalysed by dGTPase: dgt (NCTC6933_02998).
  Deoxyguanosine <=> dGMP. dGMP + H2O <=> Deoxyguanosine + Orthophosphate (R01968, EC 3.1.3.5, 3.1.3.89). Catalysed by 5'-nucleotidase: yhcR; 5'/3'-nucleotidase: surE_2; 5'-deoxynucleotidase: yfbR_2 (NCTC6933_02344); 5'-nucleotidase / UDP-sugar diphosphatase: ushA_1.
  Deoxyguanosine <=> Guanine. Deoxyguanosine + Orthophosphate <=> Guanine + 2-Deoxy-D-ribose 1-phosphate (R01969, EC 2.4.2.1). Catalysed by purine-nucleoside phosphorylase: deoD.
  GTP <=> dGTP. GTP + Formate <=> dGTP + CO2 + H2O (R11633, EC 1.1.98.6). Catalysed by ribonucleoside-triphosphate reductase (formate): nrdD (NCTC6933_03601).
  Dihydrofolate <=> Folate. Dihydrofolate + NAD+ <=> Folate + NADH + H+ (R02235, EC 1.5.1.3). Catalysed by dihydrofolate reductase: folA.
  Folate <=> Tetrahydrofolate. Tetrahydrofolate + 2 NAD+ <=> Folate + 2 NADH + 2 H+ (R00937, EC 1.5.1.3). Catalysed by dihydrofolate reductase: folA.
  Tetrahydrofolate <=> 10-Formyltetrahydrofolate. 10-Formyltetrahydrofolate + H2O <=> Formate + Tetrahydrofolate (R00944, EC 3.5.1.10). Catalysed by formyltetrahydrofolate deformylase: purU (NCTC6933_02030).
  Folinic acid <=> 5,10-Methenyltetrahydrofolate. ATP + Folinic acid + H+ <=> ADP + Orthophosphate + 5,10-Methenyltetrahydrofolate (R02301, EC 6.3.3.2). Catalysed by 5-formyltetrahydrofolate cyclo-ligase: NCTC6933_02723.
  Tetrahydrofolate <=> 10-Formyltetrahydrofolate. L-Methionyl-tRNA + 10-Formyltetrahydrofolate <=> Tetrahydrofolate + N-Formylmethionyl-tRNA (R03940, EC 2.1.2.9). Catalysed by methionyl-tRNA formyltransferase: fmt (NCTC6933_03787).
  Tetrahydrofolate <=> 5,10-Methenyltetrahydrofolate. 5'-Phosphoribosylglycinamide + 5,10-Methenyltetrahydrofolate + H2O <=> 5'-Phosphoribosyl-N-formylglycinamide + Tetrahydrofolate (R04326, EC 2.1.2.2). Catalysed by phosphoribosylglycinamide formyltransferase 1: purN.
  Folate <=> Tetrahydrofolate. Tetrahydrofolate + 2 NADP+ <=> Folate + 2 NADPH + 2 H+ (R00940, EC 1.5.1.3). Catalysed by dihydrofolate reductase: folA.
  Dihydrofolate <=> Folate. Dihydrofolate + NADP+ <=> Folate + NADPH + H+ (R02236, EC 1.5.1.3). Catalysed by dihydrofolate reductase: folA.
  L-Methionine <=> Methanethiol. O-Acetyl-L-homoserine + Methanethiol <=> L-Methionine + Acetate (R00651, EC 2.5.1.49). Catalysed by O-acetylhomoserine (thiol)-lyase: mdeA_1 (NCTC6933_00542).
  Thiosulfate <=> Sulfite. Thiosulfate + Cyanide ion <=> Sulfite + Thiocyanate (R01931, EC 2.8.1.1). Catalysed by thiosulfate/3-mercaptopyruvate sulfurtransferase: sseA; thiosulfate sulfurtransferase: glpE (NCTC6933_00283).
  P1,P4-Bis(5'-adenosyl)tetraphosphate <=> ADP. P1,P4-Bis(5'-adenosyl)tetraphosphate + H2O <=> 2 ADP (R00125, EC 3.6.1.41). Catalysed by bis(5'-nucleosyl)-tetraphosphatase (symmetrical): apaH (NCTC6933_03210).
  AMP <=> Adenine. AMP + H2O <=> Adenine + D-Ribose 5-phosphate (R00182, EC 3.2.2.4). Catalysed by AMP nucleosidase: amn (NCTC6933_01889); pyrimidine/purine-5'-nucleotide nucleosidase: ygdH (NCTC6933_03169).
  Adenosine <=> Adenine. Adenosine + Orthophosphate <=> Adenine + alpha-D-Ribose 1-phosphate (R01561, EC 2.4.2.1). Catalysed by purine-nucleoside phosphorylase: deoD; purine-nucleoside/S-methyl-5'-thioadenosine phosphorylase / adenosine deaminase: yfiH.
  AMP <=> Adenine. AMP + Diphosphate <=> Adenine + 5-Phospho-alpha-D-ribose 1-diphosphate (R00190, EC 2.4.2.7). Catalysed by adenine phosphoribosyltransferase: apt (NCTC6933_02978).
  ATP <=> AMP. ATP + H2O <=> AMP + Diphosphate (R00087, EC 3.6.1.9). Catalysed by nucleoside triphosphate diphosphatase: mazG.
  ATP <=> 3',5'-Cyclic AMP. ATP <=> 3',5'-Cyclic AMP + Diphosphate (R00089, EC 4.6.1.1). Catalysed by adenylate cyclase, class 1: NCTC6933_03729.
  3',5'-Cyclic AMP <=> AMP. 3',5'-Cyclic AMP + H2O <=> AMP (R00191, EC 3.1.4.53). Catalysed by 3',5'-cyclic-AMP phosphodiesterase: cpdA (NCTC6933_03218).
  dATP <=> dADP. dATP + Pyruvate <=> dADP + Phosphoenolpyruvate (R01138, EC 2.7.1.40). Catalysed by pyruvate kinase: pykF, pykA.
  dADP <=> dAMP. ATP + dAMP <=> ADP + dADP (R01547, EC 2.7.4.3). Catalysed by adenylate kinase: adk.
  dAMP <=> Deoxyadenosine. dAMP + H2O <=> Deoxyadenosine + Orthophosphate (R02088, EC 3.1.3.5, 3.1.3.89). Catalysed by 5'-nucleotidase: yhcR; 5'/3'-nucleotidase: surE_2; 5'-deoxynucleotidase: yfbR_2; 5'-nucleotidase / UDP-sugar diphosphatase: ushA_1.
  Deoxyadenosine <=> Deoxyinosine. Deoxyadenosine + H2O <=> Deoxyinosine + Ammonia (R02556, EC 3.5.4.4). Catalysed by adenosine deaminase: NCTC6933_01962.
  Deoxyadenosine <=> Adenine. Deoxyadenosine + Orthophosphate <=> Adenine + 2-Deoxy-D-ribose 1-phosphate (R02557, EC 2.4.2.1). Catalysed by purine-nucleoside phosphorylase: deoD.
  ATP <=> dATP. ATP + Formate <=> dATP + CO2 + H2O (R11634, EC 1.1.98.6). Catalysed by ribonucleoside-triphosphate reductase (formate): nrdD.
  Dimethyl sulfide <=> Dimethyl sulfoxide. Dimethyl sulfide + Menaquinone + H2O <=> Dimethyl sulfoxide + Menaquinol (R09501, EC 1.8.5.3). Catalysed by anaerobic dimethyl sulfoxide reductase subunit A: dmsA_1 (NCTC6933_00159), dmsA_4 (NCTC6933_02285); anaerobic dimethyl sulfoxide reductase subunit B: dmsB_1 (NCTC6933_00161), dmsB_3 (NCTC6933_02287); anaerobic dimethyl sulfoxide reductase subunit C: dmsC_1 (NCTC6933_00162), dmsC_3 (NCTC6933_02288).
  L-Methionine <=> Methanethiol. L-Methionine + H2O <=> Methanethiol + Ammonia + 2-Oxobutanoate (R00654, EC 4.4.1.11). Catalysed by methionine-gamma-lyase: mdeA_2 (NCTC6933_03116).
  L-Methionine <=> L-Methionine S-oxide. L-Methionine + Thioredoxin disulfide + H2O <=> L-Methionine S-oxide + Thioredoxin (R02025, EC 1.8.4.14). Catalysed by L-methionine (R)-S-oxide reductase: msrC (NCTC6933_02061).
  Cob(I)yrinate a,c diamide <=> Adenosyl cobyrinate a,c diamide. Cob(I)yrinate a,c diamide + ATP <=> Adenosyl cobyrinate a,c diamide + Triphosphate (R05220, EC 2.5.1.17). Catalysed by cob(I)alamin adenosyltransferase: btuR.
  1-(5'-Phosphoribosyl)-5-amino-4-imidazolecarboxamide <=> 5-Amino-4-imidazolecarboxyamide. 1-(5'-Phosphoribosyl)-5-amino-4-imidazolecarboxamide + Diphosphate <=> 5-Amino-4-imidazolecarboxyamide + 5-Phospho-alpha-D-ribose 1-diphosphate (R04378, EC 2.4.2.7). Catalysed by adenine phosphoribosyltransferase: apt.
  IMP <=> Inosine. ATP + Inosine <=> ADP + IMP (R01131, EC 2.7.1.73). Catalysed by inosine kinase: gsk.
  Inosine <=> Hypoxanthine. Inosine + H2O <=> Hypoxanthine + D-Ribose (R01770, EC 3.2.2.2). Catalysed by inosine/uridine nucleosidase: rihB (NCTC6933_00597).
  Hypoxanthine <=> Adenine. Adenine + H2O <=> Hypoxanthine + Ammonia (R01244, EC 3.5.4.2). Catalysed by adenine deaminase: ade2 (NCTC6933_03056).
  Hypoxanthine <=> Deoxyinosine. Deoxyinosine + Orthophosphate <=> Hypoxanthine + 2-Deoxy-D-ribose 1-phosphate (R02748, EC 2.4.2.1). Catalysed by purine-nucleoside phosphorylase: deoD.
  IMP <=> Hypoxanthine. IMP + Diphosphate <=> Hypoxanthine + 5-Phospho-alpha-D-ribose 1-diphosphate (R01132, EC 2.4.2.8). Catalysed by hypoxanthine phosphoribosyltransferase: hpt.
  Dimethylallyl diphosphate <=> tRNA containing 6-isopentenyladenosine. Dimethylallyl diphosphate + tRNA adenine <=> Diphosphate + tRNA containing 6-isopentenyladenosine (R01122, EC 2.5.1.75). Catalysed by tRNA dimethylallyltransferase: miaA (NCTC6933_03693).
  3-Methyl-2-oxobutanoic acid <=> L-Valine. L-Valine + Pyruvate <=> 3-Methyl-2-oxobutanoic acid + L-Alanine (R01215, EC 2.6.1.66). Catalysed by valine--pyruvate aminotransferase: aspC_1 (NCTC6933_00364); alanine-synthesizing transaminase: NCTC6933_02342.
  2-Oxobutanoate <=> Propanoyl-CoA. 2-Oxobutanoate + CoA <=> Propanoyl-CoA + Formate (R06987, EC 2.3.1.54). Catalysed by formate C-acetyltransferase: pflB.
  D-Fructose <=> D-Fructose 6-phosphate. ATP + D-Fructose <=> ADP + D-Fructose 6-phosphate (R00760, EC 2.7.1.4). Catalysed by fructokinase: mak (NCTC6933_00782), iolC (NCTC6933_02850).
  D-Fructose 1-phosphate <=> Glycerone phosphate. D-Fructose 1-phosphate <=> Glycerone phosphate + D-Glyceraldehyde (R02568, EC 4.1.2.13). Catalysed by fructose-bisphosphate aldolase, class II: fbaA.
  D-Fructose 1-phosphate <=> D-Fructose 1,6-bisphosphate. ATP + D-Fructose 1-phosphate <=> ADP + D-Fructose 1,6-bisphosphate (R13203, EC 2.7.1.56). Catalysed by 1-phosphofructokinase: lacC (NCTC6933_02235).
  D-Mannose <=> D-Mannose 6-phosphate. Protein N(pi)-phospho-L-histidine + D-Mannose <=> Protein histidine + D-Mannose 6-phosphate (R02630, EC 2.7.1.191). Catalysed by mannose PTS system EIIAB component: manX_2 (NCTC6933_02077); mannose PTS system EIIC component: manY (NCTC6933_02078); mannose PTS system EIID component: manZ_2 (NCTC6933_02079).
  alpha-D-Glucose <=> beta-D-Glucose (R01602, EC 5.1.3.3). Catalysed by aldose 1-epimerase: galM_1, galM_2.
  alpha-D-Glucose 6-phosphate <=> alpha-D-Glucose. Protein N(pi)-phospho-L-histidine + D-Glucose <=> Protein histidine + alpha-D-Glucose 6-phosphate (R02738, EC 2.7.1.199). Catalysed by sugar PTS system EIIA component: crr_1 (NCTC6933_02485), crr_2 (NCTC6933_02486); maltose/glucose PTS system EIICB component: ptsG_2 (NCTC6933_03458).
  CTP <=> CMP. CTP + H2O <=> CMP + Diphosphate (R00515, EC 3.6.1.9, 3.6.1.-). Catalysed by nucleoside triphosphate diphosphatase: mazG; nucleoside triphosphate pyrophosphatase: yhdE_2 (NCTC6933_03349).
  CMP <=> Cytosine. CMP + H2O <=> Cytosine + D-Ribose 5-phosphate (R00510, EC 3.2.2.10). Catalysed by pyrimidine/purine-5'-nucleotide nucleosidase: ygdH.
  CMP <=> Cytidine. CMP + H2O <=> Cytidine + Orthophosphate (R00511, EC 3.1.3.5). Catalysed by 5'-nucleotidase: yhcR; 5'/3'-nucleotidase: surE_2; 5'-nucleotidase / UDP-sugar diphosphatase: ushA_1.
  Cytidine <=> Uridine. Cytidine + H2O <=> Uridine + Ammonia (R01878, EC 3.5.4.5). Catalysed by cytidine deaminase: cdd (NCTC6933_01224).
  Uridine <=> Uracil. Uridine + H2O <=> Uracil + D-Ribose (R01080, EC 3.2.2.3). Catalysed by inosine/uridine nucleosidase: rihB.
  Uracil <=> Cytosine. Cytosine + H2O <=> Uracil + Ammonia (R00974, EC 3.5.4.1). Catalysed by cytosine/creatinine deaminase: codA (NCTC6933_00168).
  CMP <=> Cytidine. ATP + Cytidine <=> ADP + CMP (R00513, EC 2.7.1.48). Catalysed by uridine kinase: udk (NCTC6933_01231).
  CMP <=> Cytidine. UTP + Cytidine <=> UDP + CMP (R00516). Catalysed by uridine kinase: udk.
